Glyoxylate and Dicarboxylate Metabolism in an organism or community that the file does not name
Subsystem of ReconX (opencobra/cobratoolbox), a genome-scale metabolic model of an organism or community that the file does not name. It holds 15 reactions and 42 genes.

1. Glyoxylate oxidase (GLXO1), EC 1.2.3.5
   H2O + NAD+ + glyoxylate -> 2 H+ + NADH + oxalate(2-)  (cytosol)
   Genes: '(3939.1) or (55293.1) or (3945.1 and 3939.1) or (197257.1) or (92483.1) or (3945.1) or (160287.1) or (3948.1) or (197257.2) or (3948.2)'
   Evidence: PMID 12768081, 9038835, 9604807, 9783918

2. Glycolate dehydrogenase (NADP) (GLYCLTDy), EC 1.1.1.79
   H+ + NADPH + glyoxylate -> NADP+ + glycolate  (cytosol)
   Genes: '9380.1'
   Evidence: PMID 1252411, 15240345, 2689175

3. Glycolate dehydrogenase (NADP), mitochondrial (GLYCLTDym), EC 1.1.1.79
   H+ + NADPH + glyoxylate -> NADP+ + glycolate  (mitochondrion)
   Genes: ''
   Evidence: PMID 1252411, 15240345, 15849464

4. (S)-2-hydroxy-acid oxidase (GLYCTO1p), EC 1.1.3.15
   dioxygen + glycolate -> hydrogen peroxide + glyoxylate  (peroxisome)
   Genes: '(51179.1) or (54363.1) or (51179.2)'
   Evidence: PMID 10777549, 4705431, 9038835

5. Glyoxylate oxidase, peroxisomal (GLXO2p), EC 1.1.3.15
   dioxygen + H2O + glyoxylate -> H+ + hydrogen peroxide + oxalate(2-)  (peroxisome)
   Genes: '(54363.1) or (51179.2) or (51179.1)'
   Evidence: PMID 10777549, 4705431, 9038835

6. Hydroxypyruvate decarboxylase (HPYRDC), EC 4.1.1.40
   H+ + 3-hydroxypyruvate -> CO2 + glycolaldehyde  (cytosol)
   Genes: ''
   Evidence: PMID 3778681

7. D-Fructose 1-phosphate D-glyceraldehyde-3-phosphate-lyase (FBA4), EC 4.1.2.13
   D-Xylulose 1-phosphate <-> Dihydroxyacetone phosphate + glycolaldehyde  (cytosol)
   Genes: '(226.2) or (229.1) or (226.3) or (230.1) or (226.1)'
   Evidence: PMID 2996495, 6284103, 6298387

8. Glycolaldehyde dehydrogenase (GCALDD), EC 1.2.1.21
   H2O + NAD+ + glycolaldehyde -> 2 H+ + NADH + glycolate  (cytosol)
   Genes: '(218.1) or (223.1) or (8854.2) or (224.1) or (222.1) or (8854.1) or (221.1) or (216.1) or (8854.3) or (501.1) or (220.1)'
   Evidence: PMID 11434452

9. Hydroxypyruvate decarboxylase, mitochondria (HPYRDCm), EC 4.1.1.40
   H+ + 3-hydroxypyruvate -> CO2 + glycolaldehyde  (mitochondrion)
   Genes: ''
   Evidence: PMID 3778681

10. Glycolaldehyde dehydrogenase, mitochondrial (GCALDDm), EC 1.2.1.3
   H2O + NAD+ + glycolaldehyde -> 2 H+ + NADH + glycolate  (mitochondrion)
   Genes: '(4329.1) or (7915.1) or (8659.1) or (5832.1) or (217.1) or (7915.2) or (219.1) or (8659.2)'
   Evidence: PMID 11434452, 9038835

11. Hydroxypyruvate reductase (NADH) (HPYRR2x), EC 1.1.1.27
   H+ + NADH + 3-hydroxypyruvate -> NAD+ + (S)-Glycerate  (cytosol)
   Genes: '(3948.1) or (197257.1) or (3945.1) or (160287.1) or (3945.1 and 3939.1) or (92483.1) or (3939.1) or (197257.2) or (3948.2)'
   Evidence: PMID 14635115, 5635456

12. Hydroxypyruvate reductase (NADPH) (HPYRRy), EC 1.1.1.79
   H+ + NADPH + 3-hydroxypyruvate -> NADP+ + D-glycerate  (cytosol)
   Genes: '9380.1'
   Evidence: PMID 2689175, 9038835

13. Glycerate kinase (GLYCK2), EC 2.7.1.31
   ATP(4-) + D-glycerate -> ADP + H+ + D-Glycerate 2-phosphate  (cytosol)
   Genes: ''
   Evidence: PMID 9038835

14. Ketohexokinase (D-xylulose) (KHK2), EC 2.7.1.3
   ATP(4-) + D-xylulose -> ADP + H+ + D-Xylulose 1-phosphate  (cytosol)
   Genes: '(3795.1) or (3795.2)'
   Evidence: PMID 2996495, 6284103, 6298387

15. Phosphoglycolate phosphatase (PGLYCP), EC 3.1.3.18
   H2O + 2-Phosphoglycolate -> phosphate + glycolate  (cytosol)
   Genes: '5240.1'
   Evidence: PMID 2164460, 6290284

Genes: ', 226.2, 229.1, 226.3, 230.1, 226.1, 218.1, 223.1, 8854.2, 224.1, 222.1, 8854.1, 221.1, 216.1, 8854.3, 501.1, 220.1, 4329.1, 7915.1, 8659.1, 5832.1, 217.1, 7915.2, 219.1, 8659.2, 3939.1, 55293.1, 3945.1, 197257.1, 92483.1, 160287.1, 3948.1, 197257.2, 3948.2, 54363.1, 51179.2, 51179.1, '', '9380.1', 3795.1, 3795.2, '5240.1'